One subsystem of The Consensus Genome-Scale Metabolic Model of Yeast (hongzhonglu/digital_cell_course), a genome-scale metabolic model of Saccharomyces cerevisiae S288C: 8 reactions and 9 genes.

1. mannose-1-phosphate guanylyltransferase, EC 2.7.7.13
   D-mannose 1-phosphate + GTP + H+ → diphosphate + GDP-alpha-D-mannose  (cytoplasm)
   Genes: PSA1
   KEGG R00885; MetaNetX MNXR101375

2. phosphomannomutase, EC 5.4.2.8
   D-mannose 1-phosphate ⇌ D-mannose 6-phosphate  (cytoplasm)
   Genes: SEC53
   KEGG R01818; MetaNetX MNXR101729

3. mannose-6-phosphate isomerase, EC 5.3.1.8
   D-mannose 6-phosphate ⇌ D-fructose 6-phosphate  (cytoplasm)
   Genes: PMI40
   KEGG R00772; MetaNetX MNXR106679
   Note: alternative MetaNetX ID MNXR124423 (PR #220)

4. 6-phosphofructo-2-kinase, EC 2.7.1.105
   ATP + D-fructose 6-phosphate → ADP + beta-D-fructose 2,6-bisphosphate + H+  (cytoplasm)
   Genes: PFK26 or PFK27
   MetaNetX MNXR124534

5. fructose-2,6-bisphosphate 2-phosphatase, EC 3.1.3.46
   beta-D-fructose 2,6-bisphosphate + H2O → D-fructose 6-phosphate + phosphate  (cytoplasm)
   Genes: YLR345W or FBP26
   KEGG R00763; MetaNetX MNXR106671

6. fructose-1-phosphate kinase
   ATP + D-fructose 1-phosphate → ADP + D-fructose 1,6-bisphosphate + H+  (cytoplasm)

7. ATP:D-fructose-6-phosphate 2-phosphotransferase, EC 2.7.1.105, 3.1.3.46
   ATP + beta-D-Fructose 6-phosphate → ADP + beta-D-fructose 2,6-bisphosphate + H+  (cytoplasm)
   Genes: YLR345W
   KEGG R02732; MetaNetX MNXR102508
   Note: added after new annotation (PR #142)

8. D-glyceraldehyde kinase, EC 2.7.1.28
   ATP + D-glyceraldehyde → ADP + glyceraldehyde 3-phosphate + H+  (cytoplasm)
   Genes: DAK1 or DAK2
   Rhea 13941; KEGG R01059; MetaNetX MNXR146589
   Note: New rxns from databases curation (PR #304)

Genes: PFK26, PFK27, YLR345W, FBP26, PSA1, PMI40, SEC53, DAK1, DAK2

Subsystem: Fructose and mannose metabolism